One subsystem of AGORA2 Staphylococcus aureus M1034, a genome-scale metabolic model of Staphylococcus aureus M1034, version 2.01: 177 reactions and 112 genes.

1. Demand for ATP, Cytosolic
   ATP + H2O => ADP + H+ + phosphate  (cytosol)
   MetaNetX MNXR892

2. DNA replication
   => DNA replication  (cytosol)
   Genes: WUS_RS05555 and WUS_RS12065 and WUS_RS05570 and WUS_RS11670 and WUS_RS05550 and WUS_RS11340 and WUS_RS11220 and unknown gene and WUS_RS16835 and WUS_RS12610 and (WUS_RS09180 or WUS_RS08525 or WUS_RS17295) and WUS_RS09515 and unknown gene and WUS_RS16805 and WUS_RS13345 and WUS_RS13265 and WUS_RS11665 and WUS_RS10785 and WUS_RS05575 and WUS_RS10695 and WUS_RS12615 and WUS_RS09510 and WUS_RS13450

3. Protein biosynthesis
   => Protein biosynthesis  (cytosol)
   Genes: WUS_RS07865 and WUS_RS16465 and WUS_RS11275 and WUS_RS09540 and WUS_RS16775 and WUS_RS07805 and (WUS_RS16640 or WUS_RS0104060) and WUS_RS16455 and WUS_RS07910 and WUS_RS10565 and WUS_RS10930 and unknown gene and WUS_RS07915 and WUS_RS07925 and WUS_RS17290 and WUS_RS07795 and (WUS_RS07855 or WUS_RS12700) and WUS_RS07820 and WUS_RS16120 and WUS_RS07815 and WUS_RS16430 and WUS_RS07800 and WUS_RS13395 and WUS_RS11005 and WUS_RS07830 and WUS_RS07860 and WUS_RS07880 and WUS_RS08410 and WUS_RS11060 and WUS_RS13435 and WUS_RS16505 and WUS_RS07810 and WUS_RS07840 and WUS_RS07785 and WUS_RS16460 and WUS_RS11225 and WUS_RS07905 and WUS_RS07955 and WUS_RS07885 and WUS_RS07850 and WUS_RS07870 and WUS_RS10790 and WUS_RS16425 and WUS_RS10810 and WUS_RS16515 and WUS_RS09535 and WUS_RS07875 and WUS_RS13310 and WUS_RS05535 and unknown gene and WUS_RS13805 and WUS_RS17300 and WUS_RS10880 and WUS_RS05505 and WUS_RS12150 and WUS_RS07835 and WUS_RS10920 and WUS_RS13325 and WUS_RS07845 and (WUS_RS18185 or WUS_RS12705 or WUS_RS11395) and WUS_RS07790 and WUS_RS07825 and WUS_RS07950 and WUS_RS14510 and WUS_RS16680 and WUS_RS13800 and WUS_RS13545 and WUS_RS13235 and WUS_RS09530 and WUS_RS10615 and WUS_RS10805 and WUS_RS13855 and WUS_RS10395 and WUS_RS05580 and WUS_RS13150 and WUS_RS11000 and unknown gene

4. RNA transcription
   => RNA transcription  (cytosol)
   Genes: WUS_RS05585 and WUS_RS12135 and unknown gene and WUS_RS07920 and WUS_RS13315 and WUS_RS05475 and WUS_RS13350 and unknown gene and WUS_RS11345 and WUS_RS16445 and WUS_RS13185 and WUS_RS16440 and WUS_RS05480

Boundary reactions, cytosol, leaves the system: 4-Hydroxy-benzyl alcohol; 5-deoxyribose; 5-Methylthio-D-ribose; S-Adenosyl-4-methylthio-2-oxobutanoate; Hydroquinone; Sodium; Biotin; 5-Deoxyadenosine; teichuronic acid (GlcA + GalNac, 45 repeating unit).

Boundary reactions, cytosol, both ways: 4,5-dihydroxy-2,3-pentanedione; Produced biomass; Peptidoglycan polymer (n-1 subunits); Sulfur.

Boundary reactions, extracellular space, both ways: 2-Oxobutanoate; 5-Aminosalicylic Acid (Mesalamine); Acetate; N-Acetyl-5-Aminosalicylic Acid; Acetaldehyde; N-acetyl-D-glucosamine; N-Acetylisoniazid; N-acetylneuraminate; (R)-Acetoin; Adenine; Adenosine; Adenosylcobalamin; 2-Oxoglutarate; D-alanine; L-alanine; L-alanyl-L-aspartate; L-alanyl-L-glutamine; L-alanyl-L-glutamate; L-alanylglycine; L-alanyl-L-histidine; L-alanyl-L-leucine; L-alanyl-L-threonine; L-arabinose; Arbutin; L-arginine; Arsenobetaine; arsenite; arsenate; L-aspartate; Biotin; benzoate; Benzamide; calcium(2+); Cob(I)alamin; Cadmium; L-cysteinylglycine; Choline; Choline sulfate; Citrate; Chloride; Carbon dioxide; Co2+; L-Carnitine; crotonobetaine; Cu2+; L-cysteine; Cytidine; 2-deoxyadenosine; Deoxycytidine; Gemcitabine; 2,2-Difluorodeoxyuridine; Deoxyguanosine; Diacetyl; Deoxyinosine; 2-deoxy-D-ribose; Deoxyuridine; Ethanol; formaldehyde; Fe2+; Fe3+; Ferrichrome; Formate; D-Fructose; L-Fucose 1-phosphate; D-Glucose 6-phosphate; D-Galactose; galactitol; D-Glucosamine; gamma-butyrobetaine; D-glucose; D-gluconate; L-glutamine; L-glutamate; Glycine; Glycyl-L-asparagine; Glycyl-L-aspartate; glycine betaine; Glycerol; Gly-Cys; Glycyl-L-glutamine; Glycyl-L-glutamate; Glycylleucine; Glycyl-L-methionine; Glycylphenylalanine; Glycylproline; Glycyl-L-tyrosine; proton; Water; Hydrogen sulfide; Hg2+; L-histidine; L-isoleucine; Inosine; Isoniazid; potassium; D-lactate; L-lactate; Lactose; L-leucine; L-lysine; L-malate; Maltose; Maltohexaose; maltotriose; D-Mannose; D-Mannose 6-phosphate; methanol; D-Methionine; L-methionine; L-methionyl-L-alanine; L-methionine-R-sulfoxide; L-Methionine Sulfoxide; magnesium; Mn2+; D-Mannitol; Menaquinone 7; Menaquinone 8; Nitrous oxide; Sodium; Nicotinate; Nicotinamide; Ammonium; nickel; Nitric oxide; Nitrite; Nitrate; O2; Ornithine; Lead; Protoheme; hydrogenphosphate; Pimelate; (R)-Pantothenate; Diphosphate; L-proline; Putrescine; R406; R788 (Fostamatinib); D-ribose; Riboflavin; Salicin; D-glucitol; D-serine; L-serine; Siroheme; sulfate; Spermidine; Succinate; Sucrose; Thiamin.

Boundary reactions, extracellular space, both ways: Thymidine; trimethylamine; Trimethylamine N-oxide; Trehalose; uracil; Urea; Uridine; L-valine; Xanthine; Zinc.

Subsystem: Exchange/demand reaction